Pathway: Sulfur cycle - Bacillus sp. PVC-6B
KEGG pathway bapv01320
Organism: Bacillus sp. PVC-6B
Projected from a reference pathway through KEGG orthologs, so not all of it need apply to this organism.
Only part of this genome's gene assignments is listed here.
Class: Pathway map

Sulfur is one of the six most common chemical elements CHNOPS that constitute living organisms. This map shows a biogeochemical cycle of sulfur compounds and how different microorganisms are responsible for chemical transformations under different environments including atmospheric, hydrospheric and lithospheric environments. Details of chemical reactions and responsible enzymes are shown in map00920 for Sulfur metabolism. Here chemical transformations are represented by KEGG modules, including sulfur reduction from elemental sulfur to hydrogen sulfide by sulfur-reducing bacteria and archaea, sulfide oxidation from hydrogen sulfide to elemental sulfur by sulfur-oxidizing phototrophs, sulfur oxidataion from thiosulfate to sulfate by sulfur-oxidizing chemotrophs, dissimilatory sulfate reduction by sulfate-reducing bacteria and archaea, and assimilatory sulfate reduction by both prokaryotes and eukaryotes excluding animals.

## Reactions
  Sulfite => Hydrogen sulfide. Hydrogen sulfide + 3 NADP+ + 3 H2O <=> Sulfite + 3 NADPH + 3 H+ (R00858, EC 1.8.1.2). Catalysed by sulfite reductase (NADPH) hemoprotein beta-component: cysI (ACLOAS_09150).
